# Glycolysis / Gluconeogenesis - Helicobacter pylori oki828
KEGG pathway hpyh00010
Organism: Helicobacter pylori oki828 (Prokaryotes > Bacteria > Campylobacterota > Helicobacter)
Projected from a reference pathway through KEGG orthologs, so not all of it need apply to this organism.
Class: Metabolism > Carbohydrate metabolism

[Glycolysis (Embden-Meyerhof pathway), glucose => pyruvate (module M00001, partly present)]
1) alpha-D-Glucose => alpha-D-Glucose 6-phosphate. ATP + alpha-D-Glucose <=> ADP + alpha-D-Glucose 6-phosphate (R01786, EC 2.7.1.2). Catalysed by glucokinase: HPOKI828_05485.
2) alpha-D-Glucose 6-phosphate <=> D-Fructose 6-phosphate (R13199, EC 5.3.1.9). Catalysed by glucose-6-phosphate isomerase: HPOKI828_05810.
3) D-Fructose 6-phosphate => D-Fructose 1,6-bisphosphate. Reaction R00756 or R05805. No gene is listed for this step.
4) D-Fructose 1,6-bisphosphate <=> Glycerone phosphate + D-Glyceraldehyde 3-phosphate (R01068, EC 4.1.2.13). Catalysed by fructose-bisphosphate aldolase, class II: HPOKI828_00950.
5) Glycerone phosphate <=> D-Glyceraldehyde 3-phosphate. D-Glyceraldehyde 3-phosphate <=> Glycerone phosphate (R01015, EC 5.3.1.1). Catalysed by triosephosphate isomerase (TIM): HPOKI828_01045.
6) D-Glyceraldehyde 3-phosphate <=> 3-Phospho-D-glyceroyl phosphate. D-Glyceraldehyde 3-phosphate + Orthophosphate + NAD+ <=> 3-Phospho-D-glyceroyl phosphate + NADH + H+ (R01061, EC 1.2.1.12). Catalysed by glyceraldehyde 3-phosphate dehydrogenase (phosphorylating): HPOKI828_04665, HPOKI828_06825.
7) 3-Phospho-D-glyceroyl phosphate <=> 3-Phospho-D-glycerate. ATP + 3-Phospho-D-glycerate <=> ADP + 3-Phospho-D-glyceroyl phosphate (R01512, EC 2.7.2.3). Catalysed by phosphoglycerate kinase: pgk (HPOKI828_06820).
8) 3-Phospho-D-glycerate <=> 2-Phospho-D-glycerate. 2-Phospho-D-glycerate <=> 3-Phospho-D-glycerate (R01518, EC 5.4.2.12). Catalysed by 2,3-bisphosphoglycerate-independent phosphoglycerate mutase: HPOKI828_04935.
9) 2-Phospho-D-glycerate <=> Phosphoenolpyruvate. 2-Phospho-D-glycerate <=> Phosphoenolpyruvate + H2O (R00658, EC 4.2.1.11). Catalysed by enolase 1/2/3: eno (HPOKI828_00845).
10) Phosphoenolpyruvate => Pyruvate. Reaction R00200. No gene is listed for this step.

[Further reactions]
- D-Fructose 1,6-bisphosphate => D-Fructose 6-phosphate. D-Fructose 1,6-bisphosphate + H2O <=> D-Fructose 6-phosphate + Orthophosphate (R00762, EC 3.1.3.11). Catalysed by fructose-1,6-bisphosphatase I: HPOKI828_07775.
- Pyruvate <=> Acetyl-CoA. 2 Reduced ferredoxin + Acetyl-CoA + CO2 + 2 H+ <=> 2 Oxidized ferredoxin + Pyruvate + CoA (R01196, EC 1.2.7.11). Catalysed by 2-oxoglutarate/2-oxoacid ferredoxin oxidoreductase subunit alpha: HPOKI828_03005; 2-oxoglutarate/2-oxoacid ferredoxin oxidoreductase subunit beta: HPOKI828_03010.
- beta-D-Glucose => beta-D-Glucose 6-phosphate. ATP + beta-D-Glucose <=> ADP + beta-D-Glucose 6-phosphate (R01600, EC 2.7.1.2). Catalysed by glucokinase: HPOKI828_05485.
- alpha-D-Glucose 6-phosphate <=> beta-D-Glucose 6-phosphate (R02739, EC 5.3.1.9). Catalysed by glucose-6-phosphate isomerase: HPOKI828_05810.
- alpha-D-Glucose 6-phosphate <=> beta-D-Fructose 6-phosphate (R02740, EC 5.3.1.9). Catalysed by glucose-6-phosphate isomerase: HPOKI828_05810.
- Pyruvate <=> Phosphoenolpyruvate. ATP + Pyruvate + H2O <=> AMP + Phosphoenolpyruvate + Orthophosphate (R00199, EC 2.7.9.2). Catalysed by pyruvate, water dikinase: HPOKI828_00675.
- Ethanol <=> Acetaldehyde. Ethanol + NADP+ <=> Acetaldehyde + NADPH + H+ (R00746, EC 1.1.1.2). Catalysed by alcohol dehydrogenase (NADP+): HPOKI828_05490.
- D-Glucose 1-phosphate <=> alpha-D-Glucose 6-phosphate (R00959, EC 5.4.2.2). Catalysed by phosphomannomutase / phosphoglucomutase: HPOKI828_06450.

[Modules complete in this genome]
- Pyruvate oxidation, pyruvate => acetyl-CoA (M00307)
